One subsystem of 130 (SBRG/bigg_models), a genome-scale metabolic model of an organism or community that the file does not name: 10 reactions and 9 genes.

1. Phosphoribosylpyrophosphate synthetase, EC 2.7.6.1
   alpha-D-Ribose 5-phosphate + ATP ⇌ AMP + H+ + 5-Phospho-alpha-D-ribose 1-diphosphate  (cytosol)
   Genes: ECDH1ME8569_1146

2. ATP phosphoribosyltransferase, EC 2.4.2.17
   ATP + 5-Phospho-alpha-D-ribose 1-diphosphate → Diphosphate + 1-(5-Phosphoribosyl)-ATP  (cytosol)
   Genes: ECDH1ME8569_1955

3. Phosphoribosyl-ATP pyrophosphatase, EC 3.6.1.31
   H2O + 1-(5-Phosphoribosyl)-ATP → H+ + Diphosphate + 1-(5-Phosphoribosyl)-AMP  (cytosol)
   Genes: ECDH1ME8569_1962

4. Phosphoribosyl-AMP cyclohydrolase, EC 3.5.4.19
   H2O + 1-(5-Phosphoribosyl)-AMP → 1-(5-Phosphoribosyl)-5-[(5-phosphoribosylamino)methylideneamino]imidazole-4-carboxamide  (cytosol)
   Genes: ECDH1ME8569_1962

5. 1-(5-phosphoribosyl)-5-[(5-phosphoribosylamino)methylideneamino)imidazole-4-carboxamide isomerase, EC 5.3.1.16
   1-(5-Phosphoribosyl)-5-[(5-phosphoribosylamino)methylideneamino]imidazole-4-carboxamide ⇌ 5-[(5-phospho-1-deoxyribulos-1-ylamino)methylideneamino]-1-(5-phosphoribosyl)imidazole-4-carboxamide  (cytosol)
   Genes: ECDH1ME8569_1960

6. Imidazole-glycerol-3-phosphate synthase, EC 2.4.2.-, 4.1.3.-, 4.3.2.
   L-Glutamine + 5-[(5-phospho-1-deoxyribulos-1-ylamino)methylideneamino]-1-(5-phosphoribosyl)imidazole-4-carboxamide → L-Glutamate + H+ + 5-Amino-1-(5-Phospho-D-ribosyl)imidazole-4-carboxamide + D-erythro-1-(Imidazol-4-yl)glycerol 3-phosphate  (cytosol)
   Genes: ECDH1ME8569_1959 and ECDH1ME8569_1961

7. Imidazoleglycerol-phosphate dehydratase, EC 4.2.1.19
   D-erythro-1-(Imidazol-4-yl)glycerol 3-phosphate → 3-(Imidazol-4-yl)-2-oxopropyl phosphate + H2O  (cytosol)
   Genes: ECDH1ME8569_1958

8. Histidinol-phosphate transaminase, EC 2.6.1.9
   L-Glutamate + 3-(Imidazol-4-yl)-2-oxopropyl phosphate → L-Histidinol phosphate + 2-Oxoglutarate  (cytosol)
   Genes: ECDH1ME8569_1957

9. Histidinol-phosphatase, EC 3.1.3.15
   H2O + L-Histidinol phosphate → Phosphate + L-Histidinol  (cytosol)
   Genes: ECDH1ME8569_1958

10. Histidinol dehydrogenase, EC 1.1.1.23
   H2O + L-Histidinol + 2 NAD+ → 3 H+ + L-Histidine + 2 NADH  (cytosol)
   Genes: ECDH1ME8569_1956

Subsystem: Histidine Metabolism